# Biosynthesis of nucleotide sugars - Theileria equi
KEGG pathway beq01250
Organism: Theileria equi (Eukaryotes > Protists > Alveolates > Apicomplexans)
Projected from a reference pathway through KEGG orthologs, so not all of it need apply to this organism.
Class: Pathway map

## GDP-Man biosynthesis, Man => GDP-Man (module M01015, complete in this genome)
(1) D-Mannose => D-Mannose 6-phosphate. ATP + D-Mannose <=> ADP + D-Mannose 6-phosphate (R01326, EC 2.7.1.1). Catalysed by hexokinase: BEWA_001960, BEWA_034110.
(2) D-Mannose 6-phosphate <=> D-Mannose 1-phosphate (R01818, EC 5.4.2.8). Catalysed by phosphomannomutase: BEWA_038860.
(3) D-Mannose 1-phosphate => GDP-mannose. GTP + D-Mannose 1-phosphate <=> Diphosphate + GDP-mannose (R00885, EC 2.7.7.13). Catalysed by mannose-1-phosphate guanylyltransferase: BEWA_024620.

## UDP-GlcNAc biosynthesis, eukaryotes, Fru-6P => UDP-GlcNAc (module M00892, partly present)
(1) D-Fructose 6-phosphate => D-Glucosamine 6-phosphate. L-Glutamine + D-Fructose 6-phosphate <=> L-Glutamate + D-Glucosamine 6-phosphate (R00768, EC 2.6.1.16). Catalysed by glutamine---fructose-6-phosphate transaminase (isomerizing): BEWA_051490.
(2) D-Glucosamine 6-phosphate => N-Acetyl-D-glucosamine 6-phosphate. Reaction R02058. No gene is listed for this step.
(3) N-Acetyl-D-glucosamine 6-phosphate <=> N-Acetyl-alpha-D-glucosamine 1-phosphate (R08193, EC 5.4.2.3). Catalysed by phosphoacetylglucosamine mutase: BEWA_034830.
(4) N-Acetyl-alpha-D-glucosamine 1-phosphate => UDP-N-acetyl-alpha-D-glucosamine. UTP + N-Acetyl-alpha-D-glucosamine 1-phosphate <=> Diphosphate + UDP-N-acetyl-alpha-D-glucosamine (R00416, EC 2.7.7.23). Catalysed by UDP-N-acetylglucosamine/UDP-N-acetylgalactosamine diphosphorylase: BEWA_028980.

## Further reactions
* D-Fructose 6-phosphate <=> D-Mannose 6-phosphate. D-Mannose 6-phosphate <=> D-Fructose 6-phosphate (R00772, EC 5.3.1.8). Catalysed by mannose-6-phosphate isomerase: BEWA_011360.
* N-Acetyl-alpha-D-galactosamine 1-phosphate => UDP-N-acetyl-D-galactosamine. UTP + N-Acetyl-alpha-D-galactosamine 1-phosphate <=> Diphosphate + UDP-N-acetyl-D-galactosamine (R10183, EC 2.7.7.83). Catalysed by UDP-N-acetylglucosamine/UDP-N-acetylgalactosamine diphosphorylase: BEWA_028980.
* alpha-D-Glucose => alpha-D-Glucose 6-phosphate. ATP + alpha-D-Glucose <=> ADP + alpha-D-Glucose 6-phosphate (R01786, EC 2.7.1.1). Catalysed by hexokinase: BEWA_001960, BEWA_034110.
* alpha-D-Glucose 6-phosphate <=> D-Fructose 6-phosphate (R13199, EC 5.3.1.9). Catalysed by glucose-6-phosphate isomerase: BEWA_014640.
* D-Fructose => D-Fructose 6-phosphate. ATP + D-Fructose <=> ADP + D-Fructose 6-phosphate (R00760, EC 2.7.1.1). Catalysed by hexokinase: BEWA_001960, BEWA_034110.
* D-Glucosamine => D-Glucosamine 6-phosphate. ATP + D-Glucosamine <=> ADP + D-Glucosamine 6-phosphate (R01961, EC 2.7.1.1). Catalysed by hexokinase: BEWA_001960, BEWA_034110.

## Modules complete in this genome
* GDP-Man biosynthesis, Man => GDP-Man (M01015)
* GDP-Man biosynthesis, Fru-6P => GDP-Man (M01000)
